One subsystem of 488.146 (emmamglass/PATHGENN), a genome-scale metabolic model of Neisseria mucosa: 3 reactions and 2 genes.
The model file names no subsystems; reactions are grouped by the subsystem or pathway that their identifiers have in BiGG, VMH, KEGG or MetaCyc, so a group may be only a fragment of its pathway.
Gene identifiers with a prefix, such as nfv:FAH67_00240, appear to be sequence matches in KEGG and can belong to other species.

- 1-Radyl-2-acyl-sn-glycero-3-phosphocholine + H2O <-> 1-Alkyl-sn-glycero-3-phosphocholine + Carboxylic acid + H+ in the cytosol. Plasmanylcholine 2-acylhydrolase (EC 3.1.1.4), encoded by nfv:FAH67_00240.
- Plasmenylethanolamine + H2O <-> 1-Alkenylglycerophosphoethanolamine + Carboxylic acid + H+ in the cytosol. Plasmenylethanolamine 2-acylhydrolase (EC 3.1.1.4), encoded by nfv:FAH67_00240.
- H2O + Plasmenylethanolamine <-> 2-Acyl-1-(1-alkenyl)-sn-glycero-3-phosphate + H+ + Aminoethanol in the cytosol. R07385 (EC 3.1.4.4), encoded by prb:X636_23710.

Subsystem: Ether lipid metabolism